A KEGG organism pathway
Organism: Candidatus Blochmanniella floridana (Prokaryotes > Bacteria > Enterobacteria > Blochmanniella)
The steps and any description are KEGG's general ones. This genome's genes are matched to them by orthology.

Reactions:
Phenol => 4-Hydroxybenzoate. 4-Hydroxybenzoate <=> Phenol + CO2 (R01238, EC 4.1.1.61). Catalysed by flavin prenyltransferase: ubiX (Bfl375).

The pathway described above: Degradation of aromatic compounds - Candidatus Blochmanniella floridana
KEGG pathway bfl01220
Class: Pathway map
